One subsystem of 38284.26 (emmamglass/ProbioticsAndWomensHealth), a genome-scale metabolic model of Corynebacterium accolens: 11 reactions and 12 genes.
The model file names no subsystems; reactions are grouped by the subsystem or pathway that their identifiers have in BiGG, VMH, KEGG or MetaCyc, so a group may be only a fragment of its pathway.
Gene identifiers with a prefix, such as boz:DBV39_08730, appear to be sequence matches in KEGG and can belong to other species.

1. Isovaleryl-Coa Dehydrogenase, EC 1.3.8.4, 1.3.99.10, 1.3.99.3
   Isovaleryl-CoA + FAD <-> Dimethylacryloyl-CoA + FADH2  (cytosol)
   Genes: boz:DBV39_08730

2. Enoyl-Coa Hydratase, 3-Hydroxyisovaleryl-Coa Forming, EC 4.2.1.17
   H2O + Dimethylacryloyl-CoA <-> 3-Hydroxyisovaleryl-CoA  (cytosol)
   Genes: ccj:UL81_03965 or dex:HWD60_13890

3. Propionyl-Coa Carboxylase, EC 6.4.1.3
   ATP + Propionyl-CoA + H2CO3 -> D-methylmalonyl-CoA + ADP + Phosphate + H+  (cytosol)
   Genes: cfc:CFLV_02910 or ccj:UL81_02615 or cdv:CDVA01_2000 or cstr:CBE89_10765

4. (S)-3-Hydroxyisobutyryl-CoA hydro-lyase, EC 4.2.1.17
   Methacrylyl-CoA + H2O <-> (S)-3-Hydroxyisobutyryl-CoA  (cytosol)
   Genes: ccj:UL81_03965 or dex:HWD60_13890

5. Unsaturated Acyl-Coa Hydratase, EC 4.2.1.17
   2-methyl-3-hydroxy-butyryl-CoA <-> Tiglyl-CoA + H2O  (cytosol)
   Genes: ccj:UL81_03965 or dex:HWD60_13890

6. 3-Hydroxy-2-methylpropanoate:NAD+ oxidoreductase, EC 1.1.1.31, 1.1.1.35
   (2R)-3-hydroxy-2-methylpropanoate + NAD <-> (2S)-2-methyl-3-oxopropanoate + NADH + H+  (cytosol)
   Genes: blut:EW640_11700 or car:cauri_0313

7. Valine Transaminase, EC 2.6.1.42, 2.6.1.6
   L-Valine + 2-Oxoglutarate <-> L-Glutamate + 3-Methyl-2-oxobutanoate  (cytosol)
   Genes: cstr:CBE89_04920

8. Isoleucine Transaminase, EC 2.6.1.42
   L-Isoleucine + 2-Oxoglutarate <-> L-Glutamate + 3MOP  (cytosol)
   Genes: cstr:CBE89_04920

9. BRANCHED-CHAINAMINOTRANSFERLEU-RXN, EC 2.6.1.42, 2.6.1.6, 2.6.1.67
   L-Leucine + 2-Oxoglutarate <-> 4MOP + L-Glutamate  (cytosol)
   Genes: cstr:CBE89_04920

10. L-3-Amino-isobutanoate:2-oxoglutarate aminotransferase, EC 2.6.1.22
   L-3-Amino-isobutyrate + 2-Oxoglutarate <-> L-Glutamate + 3-Oxo-2-methylpropanoate  (cytosol)
   Genes: cfc:CFLV_03310

11. (S)-Methylmalonate semialdehyde:NAD+ oxidoreductase, EC 1.2.1.3
   3-Oxo-2-methylpropanoate + H2O + NAD <-> Methylmalonate + NADH + 2 H+  (cytosol)
   Genes: sld:T261_0279

Genes: boz:DBV39_08730, sld:T261_0279, cfc:CFLV_02910, ccj:UL81_02615, cdv:CDVA01_2000, cstr:CBE89_10765, ccj:UL81_03965, dex:HWD60_13890, blut:EW640_11700, car:cauri_0313, cstr:CBE89_04920, cfc:CFLV_03310

Subsystem: Valine, leucine and isoleucine degradation